Lipopolysaccharide biosynthesis in Nitrosomonas communis
Subsystem of KBase model GCF_001007935.1, a genome-scale metabolic model of Nitrosomonas communis. It holds 18 reactions and 3 genes.
The model file names no subsystems; reactions are grouped by the subsystem or pathway that their identifiers have in BiGG, VMH, KEGG or MetaCyc, so a group may be only a fragment of its pathway.

1. phosphoenolpyruvate:D-arabinose-5-phosphate C-(1-carboxyvinyl)transferase (phosphate-hydrolysing, 2-carboxy-2-oxoethyl-forming), EC 2.5.1.55, 4.1.2.16
   H2O + Phosphoenolpyruvate + D-Arabinose5-phosphate => Phosphate + 3-Deoxy-D-manno-octulosonate8-phosphate  (cytosol)
   KEGG R03254

2. 3-Deoxy-D-manno-octulosonate-8-phosphate 8-phosphohydrolase, EC 3.1.3.45
   H2O + 3-Deoxy-D-manno-octulosonate8-phosphate => Phosphate + KDO  (cytosol)
   Genes: AAW31_RS00105 and AAW31_RS18440
   KEGG R03350

3. CTP:3-deoxy-D-manno-octulosonate cytidylyltransferase, EC 2.7.7.38
   CTP + KDO => PPi + H+ + CMP-KDO  (cytosol)
   Genes: AAW31_RS15905
   KEGG R03351

4. CMP-3-deoxy-D-manno-oct-2-ulosonate:lipid IVA 3-deoxy-D-manno-oct-2-ulosonate transferase, EC 2.4.99.12
   CMP-KDO + Lipid IV(A) => CMP + H+ + KDO-lipid IV(A)  (cytosol)
   KEGG R04658

5. CMP-3-deoxy-D-manno-oct-2-ulosonate:(KDO)-lipid IVA 3-deoxy-D-manno-oct-2-ulosonate transferase, EC 2.4.99.13
   CMP-KDO + KDO-lipid IV(A) => CMP + H+ + kdo2-lipid iva  (cytosol)
   KEGG R06285

6. Endotoxin Synthesis (lauroyl transferase), EC 2.3.1.-, 2.3.1.241
   kdo2-lipid iva + Dodecanoyl-ACP => Lauroyl-KDO2-lipid IV(A) + ACP  (cytosol)
   KEGG R05146

7. Endotoxin Synthesis (myristoyl transferase), EC 2.3.1.-
   Lauroyl-KDO2-lipid IV(A) + Myristoyl-ACP => kdo2-lipid a + ACP  (cytosol)
   KEGG R05075

8. (R)-3-Hydroxytetradecanoly-[acyl-carrier-protein]:UDP-N-acetyl-glucosamine 3-O-(3-hydroxytetradecanoyl)transferase, EC 2.3.1.129
   UDP-N-acetylglucosamine + H+ + HMA => UDP-3-O-(beta-hydroxymyristoyl)-N-acetylglucosamine + ACP  (cytosol)
   KEGG R04567

9. UDP-3-O-[(3R)-3-hydroxymyristoyl]-N-acetylglucosamine amidohydrolase, EC 3.5.1.108
   H2O + UDP-3-O-(beta-hydroxymyristoyl)-N-acetylglucosamine => Acetate + UDP-3-O-(beta-hydroxymyristoyl)-D-glucosamine  (cytosol)
   KEGG R04587

10. (3R)-3-hydroxymyristoyl-[acyl-carrier protein]:UDP-3-O-[(3R)-3-hydroxymyristoyl]-alpha-D-glucosamine N-acetyltransferase, EC 2.3.1.191
   UDP-3-O-(beta-hydroxymyristoyl)-D-glucosamine + HMA => UDP-2,3-bis(3-hydroxytetradecanoyl)glucosamine + ACP  (cytosol)
   KEGG R04550

11. UDP-2,3-bis[(3R)-3-hydroxymyristoyl]-alpha-D-glucosamine 2,3-bis[(3R)-3-hydroxymyristoyl]-beta-D-glucosaminyl 1-phosphate phosphohydrolase, EC 3.6.1.54
   H2O + UDP-2,3-bis(3-hydroxytetradecanoyl)glucosamine => 2 H+ + UMP + Lipid X  (cytosol)
   KEGG R04549

12. UDP-2,3-bis(3-hydroxytetradecanoyl)glucosamine:2,3-bis-(3-hydroxytetradecanoyl)-alpha-D-glucosaminyl-1-phosphate 2,3-bis(3-hydroxytetradecanoyl)-glucosaminyltransferase, EC 2.4.1.182
   UDP-2,3-bis(3-hydroxytetradecanoyl)glucosamine + Lipid X => UDP + Lipid A disaccharide  (cytosol)
   KEGG R04606

13. ATP:2,3,2',3'-tetrakis(3-hydroxytetradecanoyl)-D-glucosaminyl-beta-D-1,6-glucosaminyl-alpha-phosphate 4-O'-phosphotransferase, EC 2.7.1.130
   ATP + Lipid A disaccharide => ADP + H+ + Lipid IV(A)  (cytosol)
   KEGG R04657

14. D-glycero-beta-D-manno-heptose-7-phosphate aldose-ketose-isomerase, EC 5.3.1.28
   Sedoheptulose7-phosphate => D-Glycero-D-manno-heptose7-phosphate  (cytosol)
   KEGG R09768

15. ATP:D-glycero-beta-D-manno-heptose 7-phosphate 1-phosphotransferase, EC 2.7.1.167
   ATP + D-Glycero-D-manno-heptose7-phosphate => ADP + H+ + D-Glycero-D-manno-heptose1-7-bisphosphate  (cytosol)
   KEGG R05646

16. D-glycero-beta-D-manno-heptose 1,7-bisphosphate 7-phosphohydrolase, EC 3.1.3.82
   H2O + D-Glycero-D-manno-heptose1-7-bisphosphate => Phosphate + D-Glycero-D-manno-heptose1-phosphate  (cytosol)
   KEGG R05647

17. ATP:D-glycero-beta-D-manno-heptose 1-phosphate adenylyltransferase, EC 2.7.7.70
   ATP + D-Glycero-D-manno-heptose1-phosphate => PPi + ADP-D-glycero-D-manno-heptose  (cytosol)
   KEGG R05644

18. ADP-D-glycero-D-manno-heptose 6-epimerase, EC 5.1.3.20
   ADP-D-glycero-D-manno-heptose => ADP-L-glycero-D-manno-heptose  (cytosol)
   KEGG R05176

Genes: AAW31_RS00105, AAW31_RS18440, AAW31_RS15905